AGORA2 Clostridium clostridioforme YL32: Transport, extracellular (part 1 of 3)
Organism: Clostridium clostridioforme YL32
147 reactions and 296 genes.

1. Acetaldehyde Reversible Transport (ACALDt)
   Acetaldehyde [extracellular space] <-> Acetaldehyde [cytosol]

2. N-Acetyl-D-glucosamine transport via PEP:Pyr PTS (ACGApts), EC 2.7.1.69
   N-acetyl-D-glucosamine [extracellular space] + Phosphoenolpyruvate [cytosol] -> N-acetyl-D-glucosamine 6-phosphate(2-) [cytosol] + Pyruvate [cytosol]
   Genes: Clostridium_clostridioforme_YL32__.RAST.CDS.1333 and Clostridium_clostridioforme_YL32__.RAST.CDS.1328 and Clostridium_clostridioforme_YL32__.RAST.CDS.1333 and unknown gene

3. acetate transporter (ACtr)
   Acetate [extracellular space] <-> Acetate [cytosol]

4. Adenosylcobalamin transport via ABC system (ADOCBLabc)
   Adenosylcobalamin [extracellular space] + ATP [cytosol] + H2O [cytosol] -> Adenosylcobalamin [cytosol] + ADP [cytosol] + H+ [cytosol] + phosphate [cytosol]
   Genes: (Clostridium_clostridioforme_YL32__.RAST.CDS.586 or Clostridium_clostridioforme_YL32__.RAST.CDS.6824) and (Clostridium_clostridioforme_YL32__.RAST.CDS.587 or Clostridium_clostridioforme_YL32__.RAST.CDS.6825) and Clostridium_clostridioforme_YL32__.RAST.CDS.6823

5. L-alanyl-L-aspartate transport via ABC system (ALAASPabc)
   L-alanyl-L-aspartate [extracellular space] + ATP [cytosol] + H2O [cytosol] -> ADP [cytosol] + L-alanyl-L-aspartate [cytosol] + H+ [cytosol] + phosphate [cytosol]
   Genes: (Clostridium_clostridioforme_YL32__.RAST.CDS.3214 or Clostridium_clostridioforme_YL32__.RAST.CDS.4350 or Clostridium_clostridioforme_YL32__.RAST.CDS.3133 or Clostridium_clostridioforme_YL32__.RAST.CDS.6348 or Clostridium_clostridioforme_YL32__.RAST.CDS.3795 or Clostridium_clostridioforme_YL32__.RAST.CDS.4327) or (Clostridium_clostridioforme_YL32__.RAST.CDS.3216 or Clostridium_clostridioforme_YL32__.RAST.CDS.6346) or (Clostridium_clostridioforme_YL32__.RAST.CDS.3793 or Clostridium_clostridioforme_YL32__.RAST.CDS.4349 or Clostridium_clostridioforme_YL32__.RAST.CDS.3134 or Clostridium_clostridioforme_YL32__.RAST.CDS.6327 or Clostridium_clostridioforme_YL32__.RAST.CDS.3794 or Clostridium_clostridioforme_YL32__.RAST.CDS.4326 or Clostridium_clostridioforme_YL32__.RAST.CDS.3215 or Clostridium_clostridioforme_YL32__.RAST.CDS.6349) or (Clostridium_clostridioforme_YL32__.RAST.CDS.3589 or Clostridium_clostridioforme_YL32__.RAST.CDS.3137) or (Clostridium_clostridioforme_YL32__.RAST.CDS.4323 or Clostridium_clostridioforme_YL32__.RAST.CDS.6326 or Clostridium_clostridioforme_YL32__.RAST.CDS.6350 or Clostridium_clostridioforme_YL32__.RAST.CDS.3213 or Clostridium_clostridioforme_YL32__.RAST.CDS.4351 or Clostridium_clostridioforme_YL32__.RAST.CDS.7332 or Clostridium_clostridioforme_YL32__.RAST.CDS.6325)

6. L-alanyl-L-glutamine transport via ABC system (ALAGLNabc)
   L-alanyl-L-glutamine [extracellular space] + ATP [cytosol] + H2O [cytosol] -> ADP [cytosol] + L-alanyl-L-glutamine [cytosol] + H+ [cytosol] + phosphate [cytosol]
   Genes: (Clostridium_clostridioforme_YL32__.RAST.CDS.4350 or Clostridium_clostridioforme_YL32__.RAST.CDS.3214 or Clostridium_clostridioforme_YL32__.RAST.CDS.3133 or Clostridium_clostridioforme_YL32__.RAST.CDS.3795 or Clostridium_clostridioforme_YL32__.RAST.CDS.4327 or Clostridium_clostridioforme_YL32__.RAST.CDS.6348) or (Clostridium_clostridioforme_YL32__.RAST.CDS.3216 or Clostridium_clostridioforme_YL32__.RAST.CDS.6346) or (Clostridium_clostridioforme_YL32__.RAST.CDS.3134 or Clostridium_clostridioforme_YL32__.RAST.CDS.3793 or Clostridium_clostridioforme_YL32__.RAST.CDS.4349 or Clostridium_clostridioforme_YL32__.RAST.CDS.3215 or Clostridium_clostridioforme_YL32__.RAST.CDS.6349 or Clostridium_clostridioforme_YL32__.RAST.CDS.4326 or Clostridium_clostridioforme_YL32__.RAST.CDS.6327 or Clostridium_clostridioforme_YL32__.RAST.CDS.3794) or (Clostridium_clostridioforme_YL32__.RAST.CDS.3137 or Clostridium_clostridioforme_YL32__.RAST.CDS.3589) or (Clostridium_clostridioforme_YL32__.RAST.CDS.6326 or Clostridium_clostridioforme_YL32__.RAST.CDS.6350 or Clostridium_clostridioforme_YL32__.RAST.CDS.3213 or Clostridium_clostridioforme_YL32__.RAST.CDS.4323 or Clostridium_clostridioforme_YL32__.RAST.CDS.4351 or Clostridium_clostridioforme_YL32__.RAST.CDS.7332 or Clostridium_clostridioforme_YL32__.RAST.CDS.6325)

7. L-alanyl-L-glutamate transport via ABC system (ALAGLUabc)
   L-alanyl-L-glutamate [extracellular space] + ATP [cytosol] + H2O [cytosol] -> ADP [cytosol] + L-alanyl-L-glutamate [cytosol] + H+ [cytosol] + phosphate [cytosol]
   Genes: (Clostridium_clostridioforme_YL32__.RAST.CDS.3214 or Clostridium_clostridioforme_YL32__.RAST.CDS.4350 or Clostridium_clostridioforme_YL32__.RAST.CDS.3133 or Clostridium_clostridioforme_YL32__.RAST.CDS.6348 or Clostridium_clostridioforme_YL32__.RAST.CDS.4327 or Clostridium_clostridioforme_YL32__.RAST.CDS.3795) or (Clostridium_clostridioforme_YL32__.RAST.CDS.3216 or Clostridium_clostridioforme_YL32__.RAST.CDS.6346) or (Clostridium_clostridioforme_YL32__.RAST.CDS.3134 or Clostridium_clostridioforme_YL32__.RAST.CDS.3793 or Clostridium_clostridioforme_YL32__.RAST.CDS.4349 or Clostridium_clostridioforme_YL32__.RAST.CDS.3215 or Clostridium_clostridioforme_YL32__.RAST.CDS.6349 or Clostridium_clostridioforme_YL32__.RAST.CDS.4326 or Clostridium_clostridioforme_YL32__.RAST.CDS.6327 or Clostridium_clostridioforme_YL32__.RAST.CDS.3794) or (Clostridium_clostridioforme_YL32__.RAST.CDS.3137 or Clostridium_clostridioforme_YL32__.RAST.CDS.3589) or (Clostridium_clostridioforme_YL32__.RAST.CDS.6350 or Clostridium_clostridioforme_YL32__.RAST.CDS.6326 or Clostridium_clostridioforme_YL32__.RAST.CDS.3213 or Clostridium_clostridioforme_YL32__.RAST.CDS.4323 or Clostridium_clostridioforme_YL32__.RAST.CDS.4351 or Clostridium_clostridioforme_YL32__.RAST.CDS.7332 or Clostridium_clostridioforme_YL32__.RAST.CDS.6325)

8. L-alanylglycine transport via ABC system (ALAGLYabc)
   L-alanylglycine [extracellular space] + ATP [cytosol] + H2O [cytosol] -> ADP [cytosol] + L-alanylglycine [cytosol] + H+ [cytosol] + phosphate [cytosol]
   Genes: (Clostridium_clostridioforme_YL32__.RAST.CDS.3133 or Clostridium_clostridioforme_YL32__.RAST.CDS.3214 or Clostridium_clostridioforme_YL32__.RAST.CDS.4350 or Clostridium_clostridioforme_YL32__.RAST.CDS.6348 or Clostridium_clostridioforme_YL32__.RAST.CDS.3795 or Clostridium_clostridioforme_YL32__.RAST.CDS.4327) or (Clostridium_clostridioforme_YL32__.RAST.CDS.6346 or Clostridium_clostridioforme_YL32__.RAST.CDS.3216) or (Clostridium_clostridioforme_YL32__.RAST.CDS.3134 or Clostridium_clostridioforme_YL32__.RAST.CDS.4349 or Clostridium_clostridioforme_YL32__.RAST.CDS.3793 or Clostridium_clostridioforme_YL32__.RAST.CDS.6349 or Clostridium_clostridioforme_YL32__.RAST.CDS.3215 or Clostridium_clostridioforme_YL32__.RAST.CDS.4326 or Clostridium_clostridioforme_YL32__.RAST.CDS.3794 or Clostridium_clostridioforme_YL32__.RAST.CDS.6327) or (Clostridium_clostridioforme_YL32__.RAST.CDS.3589 or Clostridium_clostridioforme_YL32__.RAST.CDS.3137) or (Clostridium_clostridioforme_YL32__.RAST.CDS.7332 or Clostridium_clostridioforme_YL32__.RAST.CDS.4351 or Clostridium_clostridioforme_YL32__.RAST.CDS.6325 or Clostridium_clostridioforme_YL32__.RAST.CDS.6350 or Clostridium_clostridioforme_YL32__.RAST.CDS.6326 or Clostridium_clostridioforme_YL32__.RAST.CDS.3213 or Clostridium_clostridioforme_YL32__.RAST.CDS.4323)

9. L-alanyl-L-histidine transport via ABC system (ALAHISabc)
   L-alanyl-L-histidine [extracellular space] + ATP [cytosol] + H2O [cytosol] -> ADP [cytosol] + L-alanyl-L-histidine [cytosol] + H+ [cytosol] + phosphate [cytosol]
   Genes: (Clostridium_clostridioforme_YL32__.RAST.CDS.6348 or Clostridium_clostridioforme_YL32__.RAST.CDS.3795 or Clostridium_clostridioforme_YL32__.RAST.CDS.4327 or Clostridium_clostridioforme_YL32__.RAST.CDS.3133 or Clostridium_clostridioforme_YL32__.RAST.CDS.3214 or Clostridium_clostridioforme_YL32__.RAST.CDS.4350) or (Clostridium_clostridioforme_YL32__.RAST.CDS.3216 or Clostridium_clostridioforme_YL32__.RAST.CDS.6346) or (Clostridium_clostridioforme_YL32__.RAST.CDS.4349 or Clostridium_clostridioforme_YL32__.RAST.CDS.3793 or Clostridium_clostridioforme_YL32__.RAST.CDS.3134 or Clostridium_clostridioforme_YL32__.RAST.CDS.3794 or Clostridium_clostridioforme_YL32__.RAST.CDS.6327 or Clostridium_clostridioforme_YL32__.RAST.CDS.4326 or Clostridium_clostridioforme_YL32__.RAST.CDS.6349 or Clostridium_clostridioforme_YL32__.RAST.CDS.3215) or (Clostridium_clostridioforme_YL32__.RAST.CDS.3137 or Clostridium_clostridioforme_YL32__.RAST.CDS.3589) or (Clostridium_clostridioforme_YL32__.RAST.CDS.6325 or Clostridium_clostridioforme_YL32__.RAST.CDS.4351 or Clostridium_clostridioforme_YL32__.RAST.CDS.7332 or Clostridium_clostridioforme_YL32__.RAST.CDS.4323 or Clostridium_clostridioforme_YL32__.RAST.CDS.3213 or Clostridium_clostridioforme_YL32__.RAST.CDS.6350 or Clostridium_clostridioforme_YL32__.RAST.CDS.6326)

10. L-alanyl-L-leucine transport via ABC system (ALALEUabc)
   L-alanyl-L-leucine [extracellular space] + ATP [cytosol] + H2O [cytosol] -> ADP [cytosol] + L-alanyl-L-leucine [cytosol] + H+ [cytosol] + phosphate [cytosol]
   Genes: (Clostridium_clostridioforme_YL32__.RAST.CDS.3133 or Clostridium_clostridioforme_YL32__.RAST.CDS.4350 or Clostridium_clostridioforme_YL32__.RAST.CDS.3214 or Clostridium_clostridioforme_YL32__.RAST.CDS.3795 or Clostridium_clostridioforme_YL32__.RAST.CDS.4327 or Clostridium_clostridioforme_YL32__.RAST.CDS.6348) or (Clostridium_clostridioforme_YL32__.RAST.CDS.6346 or Clostridium_clostridioforme_YL32__.RAST.CDS.3216) or (Clostridium_clostridioforme_YL32__.RAST.CDS.3793 or Clostridium_clostridioforme_YL32__.RAST.CDS.4349 or Clostridium_clostridioforme_YL32__.RAST.CDS.3134 or Clostridium_clostridioforme_YL32__.RAST.CDS.6327 or Clostridium_clostridioforme_YL32__.RAST.CDS.3794 or Clostridium_clostridioforme_YL32__.RAST.CDS.6349 or Clostridium_clostridioforme_YL32__.RAST.CDS.3215 or Clostridium_clostridioforme_YL32__.RAST.CDS.4326) or (Clostridium_clostridioforme_YL32__.RAST.CDS.3137 or Clostridium_clostridioforme_YL32__.RAST.CDS.3589) or (Clostridium_clostridioforme_YL32__.RAST.CDS.7332 or Clostridium_clostridioforme_YL32__.RAST.CDS.4351 or Clostridium_clostridioforme_YL32__.RAST.CDS.6325 or Clostridium_clostridioforme_YL32__.RAST.CDS.4323 or Clostridium_clostridioforme_YL32__.RAST.CDS.6350 or Clostridium_clostridioforme_YL32__.RAST.CDS.6326 or Clostridium_clostridioforme_YL32__.RAST.CDS.3213)

11. L-alanyl-L-threonine transport via ABC system (ALATHRabc)
   L-alanyl-L-threonine [extracellular space] + ATP [cytosol] + H2O [cytosol] -> ADP [cytosol] + L-alanyl-L-threonine [cytosol] + H+ [cytosol] + phosphate [cytosol]
   Genes: (Clostridium_clostridioforme_YL32__.RAST.CDS.6348 or Clostridium_clostridioforme_YL32__.RAST.CDS.3795 or Clostridium_clostridioforme_YL32__.RAST.CDS.4327 or Clostridium_clostridioforme_YL32__.RAST.CDS.3214 or Clostridium_clostridioforme_YL32__.RAST.CDS.4350 or Clostridium_clostridioforme_YL32__.RAST.CDS.3133) or (Clostridium_clostridioforme_YL32__.RAST.CDS.3216 or Clostridium_clostridioforme_YL32__.RAST.CDS.6346) or (Clostridium_clostridioforme_YL32__.RAST.CDS.3134 or Clostridium_clostridioforme_YL32__.RAST.CDS.3793 or Clostridium_clostridioforme_YL32__.RAST.CDS.4349 or Clostridium_clostridioforme_YL32__.RAST.CDS.4326 or Clostridium_clostridioforme_YL32__.RAST.CDS.3215 or Clostridium_clostridioforme_YL32__.RAST.CDS.6349 or Clostridium_clostridioforme_YL32__.RAST.CDS.6327 or Clostridium_clostridioforme_YL32__.RAST.CDS.3794) or (Clostridium_clostridioforme_YL32__.RAST.CDS.3137 or Clostridium_clostridioforme_YL32__.RAST.CDS.3589) or (Clostridium_clostridioforme_YL32__.RAST.CDS.3213 or Clostridium_clostridioforme_YL32__.RAST.CDS.6350 or Clostridium_clostridioforme_YL32__.RAST.CDS.6326 or Clostridium_clostridioforme_YL32__.RAST.CDS.4323 or Clostridium_clostridioforme_YL32__.RAST.CDS.6325 or Clostridium_clostridioforme_YL32__.RAST.CDS.4351 or Clostridium_clostridioforme_YL32__.RAST.CDS.7332)

12. Allatoin transport in via proton symport (ALLTNt2r)
   Allantoin [extracellular space] + H+ [extracellular space] <-> Allantoin [cytosol] + H+ [cytosol]
   Genes: Clostridium_clostridioforme_YL32__.RAST.CDS.1306 or Clostridium_clostridioforme_YL32__.RAST.CDS.1303 or Clostridium_clostridioforme_YL32__.RAST.CDS.3091 or Clostridium_clostridioforme_YL32__.RAST.CDS.4275

13. arbutin transport via PEP:Pyr PTS (ARBTpts)
   Arbutin [extracellular space] + Phosphoenolpyruvate [cytosol] -> Arbutin 6-phosphate [cytosol] + Pyruvate [cytosol]
   Genes: (Clostridium_clostridioforme_YL32__.RAST.CDS.7527 or Clostridium_clostridioforme_YL32__.RAST.CDS.1331 or Clostridium_clostridioforme_YL32__.RAST.CDS.7708 or Clostridium_clostridioforme_YL32__.RAST.CDS.559 or Clostridium_clostridioforme_YL32__.RAST.CDS.4807 or Clostridium_clostridioforme_YL32__.RAST.CDS.7542) and (Clostridium_clostridioforme_YL32__.RAST.CDS.559 or Clostridium_clostridioforme_YL32__.RAST.CDS.4807 or Clostridium_clostridioforme_YL32__.RAST.CDS.7527 or Clostridium_clostridioforme_YL32__.RAST.CDS.1331 or Clostridium_clostridioforme_YL32__.RAST.CDS.7708 or Clostridium_clostridioforme_YL32__.RAST.CDS.7542) and Clostridium_clostridioforme_YL32__.RAST.CDS.1328 and (Clostridium_clostridioforme_YL32__.RAST.CDS.4807 or Clostridium_clostridioforme_YL32__.RAST.CDS.559 or Clostridium_clostridioforme_YL32__.RAST.CDS.7708 or Clostridium_clostridioforme_YL32__.RAST.CDS.7527 or Clostridium_clostridioforme_YL32__.RAST.CDS.1331 or Clostridium_clostridioforme_YL32__.RAST.CDS.7542) and unknown gene

14. L-arabinose transport via ABC system (ARBabc), EC 3.6.3.17
   L-arabinose [extracellular space] + ATP [cytosol] + H2O [cytosol] -> ADP [cytosol] + L-arabinose [cytosol] + H+ [cytosol] + phosphate [cytosol]
   Genes: (Clostridium_clostridioforme_YL32__.RAST.CDS.2785 and Clostridium_clostridioforme_YL32__.RAST.CDS.3019 and (Clostridium_clostridioforme_YL32__.RAST.CDS.2786 or Clostridium_clostridioforme_YL32__.RAST.CDS.3018 or Clostridium_clostridioforme_YL32__.RAST.CDS.6088)) or (Clostridium_clostridioforme_YL32__.RAST.CDS.741 or Clostridium_clostridioforme_YL32__.RAST.CDS.193) or (Clostridium_clostridioforme_YL32__.RAST.CDS.6532 or Clostridium_clostridioforme_YL32__.RAST.CDS.4165) or (Clostridium_clostridioforme_YL32__.RAST.CDS.4166 or Clostridium_clostridioforme_YL32__.RAST.CDS.6531) or (Clostridium_clostridioforme_YL32__.RAST.CDS.4167 or Clostridium_clostridioforme_YL32__.RAST.CDS.6530)

15. arsenobetaine transport in via proton symport (ARSENBt2)
   Arsenobetaine [extracellular space] + H+ [extracellular space] <-> Arsenobetaine [cytosol] + H+ [cytosol]
   Genes: Clostridium_clostridioforme_YL32__.RAST.CDS.4051 or Clostridium_clostridioforme_YL32__.RAST.CDS.3981 or Clostridium_clostridioforme_YL32__.RAST.CDS.6196

16. Biotin transport via ABC system (BTNabc)
   ATP [cytosol] + Biotin [extracellular space] + H2O [cytosol] -> ADP [cytosol] + Biotin [cytosol] + H+ [cytosol] + phosphate [cytosol]
   Genes: Clostridium_clostridioforme_YL32__.RAST.CDS.5218 or Clostridium_clostridioforme_YL32__.RAST.CDS.7434 or Clostridium_clostridioforme_YL32__.RAST.CDS.7656

17. butanesulfonate transport via ABC system (BUTSO3abc)
   ATP [cytosol] + butanesulfonate [extracellular space] + H2O [cytosol] -> ADP [cytosol] + butanesulfonate [cytosol] + H+ [cytosol] + phosphate [cytosol]
   Genes: Clostridium_clostridioforme_YL32__.RAST.CDS.2165 and Clostridium_clostridioforme_YL32__.RAST.CDS.3592 and Clostridium_clostridioforme_YL32__.RAST.CDS.2166

18. Calcium transport via proton antiport, irreversible (CAt4i)
   calcium(2+) [extracellular space] + H+ [cytosol] -> calcium(2+) [cytosol] + H+ [extracellular space]

19. Cob(1)alamin transport via ABC system (CBL1abc), EC 3.6.3.33
   ATP [cytosol] + Cob(I)alamin [extracellular space] + H2O [cytosol] -> ADP [cytosol] + Cob(I)alamin [cytosol] + H+ [cytosol] + phosphate [cytosol]
   Genes: (Clostridium_clostridioforme_YL32__.RAST.CDS.6824 or Clostridium_clostridioforme_YL32__.RAST.CDS.586) and (Clostridium_clostridioforme_YL32__.RAST.CDS.6825 or Clostridium_clostridioforme_YL32__.RAST.CDS.587) and unknown gene and Clostridium_clostridioforme_YL32__.RAST.CDS.6823

20. Cob(II)alamin transport via ABC system (CBL2abc)
   ATP [cytosol] + Cob(II)alamin [extracellular space] + H2O [cytosol] -> ADP [cytosol] + Cob(II)alamin [cytosol] + H+ [cytosol] + phosphate [cytosol]
   Genes: Clostridium_clostridioforme_YL32__.RAST.CDS.6823 and (Clostridium_clostridioforme_YL32__.RAST.CDS.587 or Clostridium_clostridioforme_YL32__.RAST.CDS.6825) and (Clostridium_clostridioforme_YL32__.RAST.CDS.6824 or Clostridium_clostridioforme_YL32__.RAST.CDS.586)

21. cadmium transport out via ABC system (CD2abc1), EC 3.6.3.3, 3.6.3.46
   ATP [cytosol] + Cadmium [cytosol] + H2O [cytosol] -> ADP [cytosol] + Cadmium [extracellular space] + H+ [cytosol] + phosphate [cytosol]
   Genes: Clostridium_clostridioforme_YL32__.RAST.CDS.1539 or Clostridium_clostridioforme_YL32__.RAST.CDS.5397 or Clostridium_clostridioforme_YL32__.RAST.CDS.4123

22. cellobiose transport via PEPPyr PTS (CELBpts)
   cellobiose [extracellular space] + Phosphoenolpyruvate [cytosol] -> 6-Phospho-beta-D-glucosyl-(1,4)-D-glucose [cytosol] + Pyruvate [cytosol]
   Genes: ((Clostridium_clostridioforme_YL32__.RAST.CDS.272 or Clostridium_clostridioforme_YL32__.RAST.CDS.1807) and (Clostridium_clostridioforme_YL32__.RAST.CDS.271 or Clostridium_clostridioforme_YL32__.RAST.CDS.972)) or Clostridium_clostridioforme_YL32__.RAST.CDS.270

23. L-cysteinylglycine transport via ABC system (CGLYabc)
   ATP [cytosol] + L-cysteinylglycine [extracellular space] + H2O [cytosol] -> ADP [cytosol] + L-cysteinylglycine [cytosol] + H+ [cytosol] + phosphate [cytosol]
   Genes: (Clostridium_clostridioforme_YL32__.RAST.CDS.3133 or Clostridium_clostridioforme_YL32__.RAST.CDS.3214 or Clostridium_clostridioforme_YL32__.RAST.CDS.4350 or Clostridium_clostridioforme_YL32__.RAST.CDS.6348 or Clostridium_clostridioforme_YL32__.RAST.CDS.4327 or Clostridium_clostridioforme_YL32__.RAST.CDS.3795) or (Clostridium_clostridioforme_YL32__.RAST.CDS.3216 or Clostridium_clostridioforme_YL32__.RAST.CDS.6346) or (Clostridium_clostridioforme_YL32__.RAST.CDS.4349 or Clostridium_clostridioforme_YL32__.RAST.CDS.3793 or Clostridium_clostridioforme_YL32__.RAST.CDS.3134 or Clostridium_clostridioforme_YL32__.RAST.CDS.3794 or Clostridium_clostridioforme_YL32__.RAST.CDS.6327 or Clostridium_clostridioforme_YL32__.RAST.CDS.6349 or Clostridium_clostridioforme_YL32__.RAST.CDS.3215 or Clostridium_clostridioforme_YL32__.RAST.CDS.4326) or (Clostridium_clostridioforme_YL32__.RAST.CDS.3137 or Clostridium_clostridioforme_YL32__.RAST.CDS.3589) or (Clostridium_clostridioforme_YL32__.RAST.CDS.4323 or Clostridium_clostridioforme_YL32__.RAST.CDS.6326 or Clostridium_clostridioforme_YL32__.RAST.CDS.6350 or Clostridium_clostridioforme_YL32__.RAST.CDS.3213 or Clostridium_clostridioforme_YL32__.RAST.CDS.4351 or Clostridium_clostridioforme_YL32__.RAST.CDS.7332 or Clostridium_clostridioforme_YL32__.RAST.CDS.6325)

24. choline transport via proton symport, reversible (CHLt2r)
   Choline [extracellular space] + H+ [extracellular space] <-> Choline [cytosol] + H+ [cytosol]

25. CO2 Transporter via Diffusion (CO2t)
   CO2 [extracellular space] <-> CO2 [cytosol]

26. cobalt transport in/out via permease (no H+) (COBALTt5)
   Co2+ [cytosol] <-> Co2+ [extracellular space]
   Genes: Clostridium_clostridioforme_YL32__.RAST.CDS.3071

27. chromate transport out via proton antiport (CRO4t3)
   chromate [cytosol] + H+ [extracellular space] <-> chromate [extracellular space] + H+ [cytosol]
   Genes: Clostridium_clostridioforme_YL32__.RAST.CDS.6264

28. cytosine transport in via proton symport (CSNt2)
   cytosine [extracellular space] + H+ [extracellular space] -> cytosine [cytosol] + H+ [cytosol]
   Genes: Clostridium_clostridioforme_YL32__.RAST.CDS.1303 or Clostridium_clostridioforme_YL32__.RAST.CDS.1306 or Clostridium_clostridioforme_YL32__.RAST.CDS.4275 or Clostridium_clostridioforme_YL32__.RAST.CDS.3091

29. M-diaminopimelic acid ABC transport (DAPabc)
   meso-2,6-Diaminoheptanedioate [extracellular space] + ATP [cytosol] + H2O [cytosol] -> meso-2,6-Diaminoheptanedioate [cytosol] + ADP [cytosol] + H+ [cytosol] + phosphate [cytosol]

30. 2-dehydro-3-deoxy-D-gluconate transport via proton symport, reversible (DDGLCNt2r)
   2-Dehydro-3-deoxy-D-gluconate [extracellular space] + H+ [extracellular space] <-> 2-Dehydro-3-deoxy-D-gluconate [cytosol] + H+ [cytosol]
   Genes: Clostridium_clostridioforme_YL32__.RAST.CDS.3223 or Clostridium_clostridioforme_YL32__.RAST.CDS.3117 or Clostridium_clostridioforme_YL32__.RAST.CDS.3630 or Clostridium_clostridioforme_YL32__.RAST.CDS.4106

31. Dextrin uptake via ABC transporter (DEXTRINabc)
   ATP [cytosol] + Dextrin [extracellular space] + H2O [cytosol] -> ADP [cytosol] + Dextrin [cytosol] + H+ [cytosol] + phosphate [cytosol]

32. Deoxyribose transport via ABC system (DRIBabc)
   ATP [cytosol] + 2-deoxy-D-ribose [extracellular space] + H2O [cytosol] -> ADP [cytosol] + 2-deoxy-D-ribose [cytosol] + H+ [cytosol] + phosphate [cytosol]
   Genes: (Clostridium_clostridioforme_YL32__.RAST.CDS.528 or Clostridium_clostridioforme_YL32__.RAST.CDS.4603 or Clostridium_clostridioforme_YL32__.RAST.CDS.116 or Clostridium_clostridioforme_YL32__.RAST.CDS.4607 or Clostridium_clostridioforme_YL32__.RAST.CDS.2412) and (Clostridium_clostridioforme_YL32__.RAST.CDS.4041 or Clostridium_clostridioforme_YL32__.RAST.CDS.4229 or Clostridium_clostridioforme_YL32__.RAST.CDS.525 or Clostridium_clostridioforme_YL32__.RAST.CDS.3895 or Clostridium_clostridioforme_YL32__.RAST.CDS.2415 or Clostridium_clostridioforme_YL32__.RAST.CDS.118 or Clostridium_clostridioforme_YL32__.RAST.CDS.4604 or Clostridium_clostridioforme_YL32__.RAST.CDS.6082 or Clostridium_clostridioforme_YL32__.RAST.CDS.4182 or Clostridium_clostridioforme_YL32__.RAST.CDS.3028 or Clostridium_clostridioforme_YL32__.RAST.CDS.7651 or Clostridium_clostridioforme_YL32__.RAST.CDS.760 or Clostridium_clostridioforme_YL32__.RAST.CDS.5390 or Clostridium_clostridioforme_YL32__.RAST.CDS.3624 or Clostridium_clostridioforme_YL32__.RAST.CDS.5423 or Clostridium_clostridioforme_YL32__.RAST.CDS.4230 or Clostridium_clostridioforme_YL32__.RAST.CDS.2088 or Clostridium_clostridioforme_YL32__.RAST.CDS.2324 or Clostridium_clostridioforme_YL32__.RAST.CDS.839 or Clostridium_clostridioforme_YL32__.RAST.CDS.530) and (Clostridium_clostridioforme_YL32__.RAST.CDS.2323 or Clostridium_clostridioforme_YL32__.RAST.CDS.4605 or Clostridium_clostridioforme_YL32__.RAST.CDS.5422 or Clostridium_clostridioforme_YL32__.RAST.CDS.5993 or Clostridium_clostridioforme_YL32__.RAST.CDS.838 or Clostridium_clostridioforme_YL32__.RAST.CDS.529 or Clostridium_clostridioforme_YL32__.RAST.CDS.3027 or Clostridium_clostridioforme_YL32__.RAST.CDS.5389 or Clostridium_clostridioforme_YL32__.RAST.CDS.117 or Clostridium_clostridioforme_YL32__.RAST.CDS.6533 or Clostridium_clostridioforme_YL32__.RAST.CDS.2414 or Clostridium_clostridioforme_YL32__.RAST.CDS.6081 or Clostridium_clostridioforme_YL32__.RAST.CDS.4040 or Clostridium_clostridioforme_YL32__.RAST.CDS.2413) and (Clostridium_clostridioforme_YL32__.RAST.CDS.2458 or Clostridium_clostridioforme_YL32__.RAST.CDS.119)

33. ethanesulfonate transport via ABC system (ETHSO3abc)
   ATP [cytosol] + ethanesulfonate [extracellular space] + H2O [cytosol] -> ADP [cytosol] + ethanesulfonate [cytosol] + H+ [cytosol] + phosphate [cytosol]
   Genes: Clostridium_clostridioforme_YL32__.RAST.CDS.2165 and Clostridium_clostridioforme_YL32__.RAST.CDS.3592 and Clostridium_clostridioforme_YL32__.RAST.CDS.2166

34. ethanol reversible transport via proton symport (ETOHt2r)
   Ethanol [extracellular space] + H+ [extracellular space] <-> Ethanol [cytosol] + H+ [cytosol]

35. iron (II) transport via ABC system (FE2abc)
   ATP [cytosol] + Fe2+ [extracellular space] + H2O [cytosol] -> ADP [cytosol] + Fe2+ [cytosol] + H+ [cytosol] + phosphate [cytosol]
   Genes: Clostridium_clostridioforme_YL32__.RAST.CDS.7139 or Clostridium_clostridioforme_YL32__.RAST.CDS.4120 or Clostridium_clostridioforme_YL32__.RAST.CDS.2564

36. iron (III) transport via ABC system (FE3abc), EC 3.6.3.30
   ATP [cytosol] + Fe3+ [extracellular space] + H2O [cytosol] -> ADP [cytosol] + Fe3+ [cytosol] + H+ [cytosol] + phosphate [cytosol]

37. iron (III) dicitrate transport via ABC system (FEDCabc)
   ATP [cytosol] + 2 Citrate [extracellular space] + Fe3+ [extracellular space] + H2O [cytosol] -> ADP [cytosol] + 2 Citrate [cytosol] + Fe3+ [cytosol] + H+ [cytosol] + phosphate [cytosol]
   Genes: Clostridium_clostridioforme_YL32__.RAST.CDS.206

38. Folate Transport via Proton Symport (FOLt)
   Folate [extracellular space] + H+ [extracellular space] <-> Folate [cytosol] + H+ [cytosol]

39. formate transport via diffusion (FORt)
   Formate [extracellular space] <-> Formate [cytosol]

40. D-fructose transport via PEP:Pyr PTS (FRUpts)
   D-Fructose [extracellular space] + Phosphoenolpyruvate [cytosol] -> D-Fructose 1-phosphate [cytosol] + Pyruvate [cytosol]
   Genes: (Clostridium_clostridioforme_YL32__.RAST.CDS.6259 or Clostridium_clostridioforme_YL32__.RAST.CDS.7868 or Clostridium_clostridioforme_YL32__.RAST.CDS.6260 or Clostridium_clostridioforme_YL32__.RAST.CDS.819 or Clostridium_clostridioforme_YL32__.RAST.CDS.7032) and (Clostridium_clostridioforme_YL32__.RAST.CDS.7032 or Clostridium_clostridioforme_YL32__.RAST.CDS.6259 or Clostridium_clostridioforme_YL32__.RAST.CDS.7868 or Clostridium_clostridioforme_YL32__.RAST.CDS.819) and unknown gene and (Clostridium_clostridioforme_YL32__.RAST.CDS.7032 or Clostridium_clostridioforme_YL32__.RAST.CDS.6259 or Clostridium_clostridioforme_YL32__.RAST.CDS.6256 or Clostridium_clostridioforme_YL32__.RAST.CDS.819) and Clostridium_clostridioforme_YL32__.RAST.CDS.1328

41. fumarate reversible transport via symport (FUMt2r)
   Fumarate [extracellular space] + H+ [extracellular space] <-> Fumarate [cytosol] + H+ [cytosol]
   Genes: Clostridium_clostridioforme_YL32__.RAST.CDS.3745 or Clostridium_clostridioforme_YL32__.RAST.CDS.4670 or Clostridium_clostridioforme_YL32__.RAST.CDS.3744 or Clostridium_clostridioforme_YL32__.RAST.CDS.4579 or Clostridium_clostridioforme_YL32__.RAST.CDS.7295 or Clostridium_clostridioforme_YL32__.RAST.CDS.6401 or Clostridium_clostridioforme_YL32__.RAST.CDS.4656 or Clostridium_clostridioforme_YL32__.RAST.CDS.5210 or Clostridium_clostridioforme_YL32__.RAST.CDS.5463 or Clostridium_clostridioforme_YL32__.RAST.CDS.5310 or Clostridium_clostridioforme_YL32__.RAST.CDS.229 or Clostridium_clostridioforme_YL32__.RAST.CDS.7270 or Clostridium_clostridioforme_YL32__.RAST.CDS.4270 or Clostridium_clostridioforme_YL32__.RAST.CDS.3570 or Clostridium_clostridioforme_YL32__.RAST.CDS.5481 or Clostridium_clostridioforme_YL32__.RAST.CDS.5306 or Clostridium_clostridioforme_YL32__.RAST.CDS.6397 or Clostridium_clostridioforme_YL32__.RAST.CDS.7160 or Clostridium_clostridioforme_YL32__.RAST.CDS.2489 or Clostridium_clostridioforme_YL32__.RAST.CDS.625 or Clostridium_clostridioforme_YL32__.RAST.CDS.909

42. Galactitol transport via PEP:Pyr PTS (GALTpts)
   galactitol [extracellular space] + Phosphoenolpyruvate [cytosol] -> Galactitol 1-phosphate [cytosol] + Pyruvate [cytosol]
   Genes: Clostridium_clostridioforme_YL32__.RAST.CDS.4506 and Clostridium_clostridioforme_YL32__.RAST.CDS.4507 and unknown gene and Clostridium_clostridioforme_YL32__.RAST.CDS.1328 and unknown gene

43. D-galactose transport via ABC system (GALabc), EC 3.6.3.17
   ATP [cytosol] + D-Galactose [extracellular space] + H2O [cytosol] -> ADP [cytosol] + D-Galactose [cytosol] + H+ [cytosol] + phosphate [cytosol]
   Genes: (Clostridium_clostridioforme_YL32__.RAST.CDS.1601 or Clostridium_clostridioforme_YL32__.RAST.CDS.2200) and (Clostridium_clostridioforme_YL32__.RAST.CDS.2199 or Clostridium_clostridioforme_YL32__.RAST.CDS.1602) and (Clostridium_clostridioforme_YL32__.RAST.CDS.1600 or Clostridium_clostridioforme_YL32__.RAST.CDS.2202)